A KEGG organism pathway
Organism: Burkholderia sp. THE68 (Prokaryotes > Bacteria > Betaproteobacteria > Burkholderia)
Projected from a reference pathway through KEGG orthologs, so not all of it need apply to this organism.
Only part of this genome's gene assignments is listed here.

Genes
- icd (BTHE68_05370): isocitrate dehydrogenase [K00031; EC 1.1.1.42]
- icd2 (BTHE68_39050): isocitrate dehydrogenase [K00031; EC 1.1.1.42]
- BTHE68_40390: serine--glyoxylate aminotransferase [K00830; EC 2.6.1.44, 2.6.1.45, 2.6.1.51]
- fadD_1 (BTHE68_14890): long-chain-fatty-acid---CoA ligase [K01897; EC 6.2.1.3]
- fadD_2 (BTHE68_21910): long-chain-fatty-acid---CoA ligase [K01897; EC 6.2.1.3]
- BTHE68_66130: NADH pyrophosphatase [K03426; EC 3.6.1.22]
- sodB (BTHE68_20100): superoxide dismutase, Fe-Mn family [K04564; EC 1.15.1.1]
- sodA (BTHE68_36620): superoxide dismutase, Fe-Mn family [K04564; EC 1.15.1.1]
- sodC (BTHE68_06230): superoxide dismutase, Cu-Zn family [K04565; EC 1.15.1.1]

The pathway described above: Peroxisome - Burkholderia sp. THE68
KEGG pathway burt04146
Class: Cellular Processes > Transport and catabolism
